Vitamin B2 metabolism in Barnesiella intestinihominis YIT 11860
Subsystem of AGORA 1.03 Barnesiella intestinihominis YIT 11860, a genome-scale metabolic model of Barnesiella intestinihominis YIT 11860. It holds 11 reactions and 10 genes.

1. 3,4-Dihydroxy-2-butanone-4-phosphate synthase (DB4PS), EC 4.1.99.12
   D-ribulose 5-phosphate(2-) → 3,4-dihydroxy-2-butanone 4-phosphate + Formate + H+  (cytosol)
   Genes: g.27473.CDS.2229 and g.27473.CDS.2229

2. riboflavin synthase (RBFSa), EC 2.5.1.78, 2.5.1.9
   4-(1-D-Ribitylamino)-5-aminouracil + 3,4-dihydroxy-2-butanone 4-phosphate → 6,7-Dimethyl-8-(1-D-ribityl)lumazine + 2 H2O + phosphate  (cytosol)
   Genes: g.27473.CDS.2299

3. riboflavin synthase (RBFSb), EC 2.5.1.9
   2 6,7-Dimethyl-8-(1-D-ribityl)lumazine → 4-(1-D-Ribitylamino)-5-aminouracil + Riboflavin  (cytosol)
   Genes: g.27473.CDS.1802

4. Riboflavin Kinase (RBFK), EC 2.7.1.26
   ATP + Riboflavin → ADP + FMN + H+  (cytosol)
   Genes: g.27473.CDS.2319 and g.27473.CDS.2319

5. FMN Adenylyltransferase (FMNAT), EC 2.7.7.2
   ATP + FMN + H+ → FAD + Diphosphate  (cytosol)
   Genes: g.27473.CDS.2319 and g.27473.CDS.2319

6. FMN reductase (FMNRx2), EC 1.5.1.-, 1.5.1.38, 1.5.1.39
   FMN + H+ + NADPH → Reduced FMN + NADP+  (cytosol)
   Genes: g.27473.CDS.1915

7. GTP cyclohydrolase II (GTPCII)
   GTP + 3 H2O → 2,5-Diamino-6-hydroxy-4-(5-phosphoribosylamino)-pyrimidine + Formate + 2 H+ + Diphosphate  (cytosol)
   Genes: g.27473.CDS.2229

8. diaminohydroxyphosphoribosylaminopyrimidine deaminase (DHPPDA)
   2,5-Diamino-6-hydroxy-4-(5-phosphoribosylamino)-pyrimidine + H2O + H+ → 5-Amino-6-(5-phosphoribosylamino)uracil + Ammonium  (cytosol)
   Genes: g.27473.CDS.2231 and g.27473.CDS.2231

9. 5-amino-6-(5-phosphoribosylamino)uracil reductase (APRAUR), EC 1.1.1.193
   5-Amino-6-(5-phosphoribosylamino)uracil + H+ + NADPH → 5-Amino-6-(5-phosphoribitylamino)uracil + NADP+  (cytosol)
   Genes: g.27473.CDS.2231

10. GTP diphosphokinase (GTPDPK), EC 2.7.6.5
   ATP + GTP → AMP + Guanosine 3-diphosphate 5-triphosphate + H+  (cytosol)
   Genes: g.27473.CDS.180 or g.27473.CDS.1634

11. 5-Nucleotidase (dTMP) (NTD5_a), EC 3.1.3.35, 3.1.3.5, 3.1.3.89
   H2O + NMN → phosphate + N-Ribosylnicotinamide  (cytosol)
   Genes: g.27473.CDS.1945 or g.27473.CDS.2875

Genes: g.27473.CDS.2231, g.27473.CDS.2229, g.27473.CDS.2319, g.27473.CDS.1915, g.27473.CDS.180, g.27473.CDS.1634, g.27473.CDS.1945, g.27473.CDS.2875, g.27473.CDS.2299, g.27473.CDS.1802